One subsystem of iVcor (maureencarey/paradigm), a genome-scale metabolic model of an organism or community that the file does not name: 5 reactions.
The model file names no subsystems; reactions are grouped by the subsystem or pathway that their identifiers have in BiGG, VMH, KEGG or MetaCyc, so a group may be only a fragment of its pathway.

- ATP + L-Glutamine + H2O + UTP => ADP + CTP + L-Glutamate + 2 H+ + Phosphate in the cytoplasm. CTP synthase (glutamine) (EC 6.3.4.2), no gene assigned. Rhea 26427, 26428; KEGG R00573; MetaNetX MNXR96945.
- DATP + GMP => DADP + GDP in the cytoplasm. Guanylate kinase  GMPdATP (EC 2.7.4.8), no gene assigned. MetaNetX MNXR100145.
- Alpha-D-Ribose 5-phosphate + Uracil => H2O + Pseudouridine 5 phosphate C9H11N2O9P in the cytoplasm. YUMP synthetase, no gene assigned. MetaNetX MNXR103310.
- L-Aspartate + GTP + IMP => N6-(1,2-Dicarboxyethyl)-AMP + GDP + 2 H+ + Phosphate in the cytoplasm. Adenylosuccinate synthase (EC 6.3.4.4), no gene assigned. Rhea 15755, 15753; KEGG R01135; MetaNetX MNXR95495.
- N6-(1,2-Dicarboxyethyl)-AMP <=> AMP + Fumarate in the cytoplasm. Adenylsuccinate lyase (EC 4.3.2.2), no gene assigned. Rhea 16853, 16856; KEGG R01083; MetaNetX MNXR95493.

Subsystem: Purine and Pyrimidine Biosynthesis